AGORA2 Helicobacter pylori Puno135: O-glycan degradation
Organism: Helicobacter pylori Puno135
4 reactions and 1 gene.
Reactions are grouped by the subsystem they have in other AGORA2 strains.

1. GD1b synthase
   CMP-N-acetyl-beta-neuraminate(2-) + ganglioside GM1 <-> CMP + GD1b + H+  (cytoplasm)
   Genes: HPPN135_RS04495

2. GD2 synthase
   N-Acetyl-D-galactosaminyl-1,4-beta-N-acetylneuraminyl-2,3-alpha-D- galactosyl-1,4-beta-D-glucosylceramide + CMP-N-acetyl-beta-neuraminate(2-) <-> CMP + GD2 + H+  (cytoplasm)
   Genes: HPPN135_RS04495

3. GQ1 synthase
   CMP-N-acetyl-beta-neuraminate(2-) + GT1a <-> CMP + GQ1 + H+  (cytoplasm)
   Genes: HPPN135_RS04495

4. GT1b synthase
   CMP-N-acetyl-beta-neuraminate(2-) + N-acetylneuraminosyl-D-galactosyl-N-acetyl-D-galactosaminyl-(N-acetylneuraminosyl)-D-galactosyl-D-glucosylceramide dianion <-> CMP + GT1b + H+  (cytoplasm)
   Genes: HPPN135_RS04495